Aspergillus_nidulans.ASM1142v1-M--35.009554676422326 (zoey-rw/soil_microbe_GEMs): Thiamine metabolism
Organism: an organism or community that the file does not name
7 reactions and 3 genes.
The model file names no subsystems; reactions are grouped by the subsystem or pathway that their identifiers have in BiGG, VMH, KEGG or MetaCyc, so a group may be only a fragment of its pathway.

reaction | equation | compartment | EC | gene rule | PMID
UF01133_C: NAD+:glycine ADP-D-ribosyltransferase (dehydroalanine-producing) (2.4.2.60) | glycine zwitterion + NAD(1-) + L-cysteine zwitterion → ADP-5-ethyl-4-methylthiazole-2-carboxylate(3-) + 3 water + 2 H+ + nicotinamide + dehydroalanine | cytosol | 2.4.2.60 | - | -
UF02903_C: nudix hydrolase | ADP-5-ethyl-4-methylthiazole-2-carboxylate(3-) + water → 2-(2-carboxy-4-methylthiazol-5-yl)ethyl phosphate + AMP(2-) + 2 H+ | cytosol | - | - | -
UF01158_C: 2-methyl-4-amino-5-hydroxymethylpyrimidine-diphosphate:2-(2-carboxy-4-methylthiazol-5-yl)ethyl phosphate 2-methyl-4-aminopyrimidine-5-methenyltransferase (2.5.1.3) | 2-(2-carboxy-4-methylthiazol-5-yl)ethyl phosphate + 4-amino-2-methyl-5-diphosphonatooxymethylpyrimidine(3-) + 2 H+ → carbon dioxide + diphosphate(3-) + thiamine(+) monophosphate(2-) | cytosol | 2.5.1.3 | CBF75182 | -
UF01415_C: ATP:thiamin-phosphate phosphotransferase (2.7.4.16) | ATP(4-) + thiamine(+) monophosphate(2-) → ADP(3-) + thiamine(+) diphosphate(3-) | cytosol | 2.7.4.16 | - | -
UF01414_C: ATP:thiamine-diphosphate phosphotransferase (2.7.4.15|2.7.6.2) | ATP(4-) + thiamine(+) diphosphate(3-) → ADP(3-) + thiamine(+) triphosphate(4-) | cytosol | 2.7.4.15, 2.7.6.2 | CBF90002 | -
UF01960_C: 5-amino-1-(5-phospho-D-ribosyl)imidazole formate-lyase (decarboxylating, 4-amino-2-methyl-5-phosphomethylpyrimidine-forming) (4.1.99.17) | 5-amino-1-(5-phosphonato-D-ribosyl)imidazol-3-ium + S-adenosyl-L-methionine zwitterion → 4-amino-2-methyl-5-phosphonatooxymethylpyrimidine(2-) + 5'-deoxyadenosine + L-methionine zwitterion + formate + carbon monoxide | cytosol | 4.1.99.17 | - | -
UF01458_C: ATP:4-amino-2-methyl-5-phosphomethylpyrimidine phosphotransferase (2.7.4.7) | 4-amino-2-methyl-5-phosphonatooxymethylpyrimidine(2-) + ATP(4-) → 4-amino-2-methyl-5-diphosphonatooxymethylpyrimidine(3-) + ADP(3-) | cytosol | 2.7.4.7 | CBF70540 | -